S98_minglc_871_04-11-2021 (andreas-wagner-uzh/community-assembly-2022): Lysine biosynthesis
Organism: an organism or community that the file does not name
5 reactions.
The model file names no subsystems; reactions are grouped by the subsystem or pathway that their identifiers have in BiGG, VMH, KEGG or MetaCyc, so a group may be only a fragment of its pathway.

1. N6-(L-1,3-Dicarboxypropyl)-L-lysine:NAD+ oxidoreductase
   NADH + 2-Oxoglutarate + L-Lysine + H+ => H2O + NAD + Saccharopine  (cytosol)

2. 2-Hydroxybutane-1,2,4-tricarboxylate 2-oxoglutarate-lyase
   H2O + Acetyl-CoA + 2-Oxoglutarate => CoA + Homocitrate  (cytosol)

3. (1R,2S)-1-hydroxybutane-1,2,4-tricarboxylate:NAD+ oxidoreductase
   NAD + Homoisocitrate <=> NADH + CO2 + H+ + 2-Oxoadipate  (cytosol)

4. meso-2,6-diaminoheptanedioate:NADP+ oxidoreductase (deaminating)
   H2O + NADP + 26dap-M <=> NADPH + NH3 + H+ + L-2-Amino-6-oxopimelate  (cytosol)

5. rxn03012
   L-2-Amino-6-oxopimelate <=> H2O + thdp  (cytosol)